Pathway: Degradation of aromatic compounds - Salmonella enterica subsp. enterica serovar Typhimurium 14028S
KEGG pathway seo01220
Organism: Salmonella enterica subsp. enterica serovar Typhimurium 14028S (Prokaryotes > Bacteria > Enterobacteria > Salmonella)
Genes are placed on KEGG's reference pathway by orthology. The organism may not use every step.
Class: Pathway map

Homoprotocatechuate degradation, homoprotocatechuate => 2-oxohept-3-enedioate (module M00533, complete in this genome)
1. 3,4-Dihydroxyphenylacetate => 2-Hydroxy-5-carboxymethylmuconate semialdehyde. 3,4-Dihydroxyphenylacetate + Oxygen <=> 2-Hydroxy-5-carboxymethylmuconate semialdehyde (R03303, EC 1.13.11.15). Catalysed by 3,4-dihydroxyphenylacetate 2,3-dioxygenase: hpaD (STM14_1252).
2. 2-Hydroxy-5-carboxymethylmuconate semialdehyde => 5-Carboxymethyl-2-hydroxymuconate. 2-Hydroxy-5-carboxymethylmuconate semialdehyde + NAD+ + H2O <=> 5-Carboxymethyl-2-hydroxymuconate + NADH + H+ (R04418, EC 1.2.1.60). Catalysed by 5-carboxymethyl-2-hydroxymuconic-semialdehyde dehydrogenase: hpaE (STM14_1251).
3. 5-Carboxymethyl-2-hydroxymuconate <=> 5-Carboxy-2-oxohept-3-enedioate (R04379, EC 5.3.3.10). Catalysed by 5-carboxymethyl-2-hydroxymuconate isomerase: hpaF (STM14_1253).
4. 5-Carboxy-2-oxohept-3-enedioate => 2-Hydroxyhepta-2,4-dienedioate. 5-Carboxy-2-oxohept-3-enedioate <=> 2-Hydroxyhepta-2,4-dienedioate + CO2 (R04380, EC 4.1.1.68). Catalysed by 5-oxopent-3-ene-1,2,5-tricarboxylate decarboxylase / 2-hydroxyhepta-2,4-diene-1,7-dioate isomerase: hpaG (STM14_1250).
5. 2-Hydroxyhepta-2,4-dienedioate => 2-Oxohept-3-enedioate. 2-Oxohept-3-enedioate <=> 2-Hydroxyhepta-2,4-dienedioate (R04134, EC 5.3.3.-). Catalysed by 5-oxopent-3-ene-1,2,5-tricarboxylate decarboxylase / 2-hydroxyhepta-2,4-diene-1,7-dioate isomerase: hpaG.

Further reactions
Acetaldehyde => Acetyl-CoA. Acetaldehyde + CoA + NAD+ <=> Acetyl-CoA + NADH + H+ (R00228, EC 1.2.1.10). Catalysed by acetaldehyde dehydrogenase / alcohol dehydrogenase: adhE (STM14_2113).
Phenol => 4-Hydroxybenzoate. 4-Hydroxybenzoate <=> Phenol + CO2 (R01238, EC 4.1.1.61). Catalysed by vanillate/4-hydroxybenzoate decarboxylase subunit C: STM14_3524; flavin prenyltransferase: ubiX (STM14_2903), STM14_3523; vanillate/4-hydroxybenzoate decarboxylase subunit D: STM14_3525.
4-Hydroxyphenylacetate => 3,4-Dihydroxyphenylacetate. 4-Hydroxyphenylacetate + Oxygen + NADH + H+ <=> 3,4-Dihydroxyphenylacetate + NAD+ + H2O (R02698, EC 1.14.14.9). Catalysed by 4-hydroxyphenylacetate 3-monooxygenase: hpaB (STM14_1247); flavin reductase (NADH): hpaC (STM14_1246).
1-Hydroxymethylnaphthalene => 1-Naphthaldehyde. 1-Hydroxymethylnaphthalene + NAD+ <=> 1-Naphthaldehyde + NADH + H+ (R06917, EC 1.1.1.1). Catalysed by alcohol dehydrogenase: STM14_4863; S-(hydroxymethyl)glutathione dehydrogenase / alcohol dehydrogenase: STM14_1968; acetaldehyde dehydrogenase / alcohol dehydrogenase: adhE; alcohol dehydrogenase, propanol-preferring: adhP (STM14_1891).
(2-Naphthyl)methanol => 2-Naphthaldehyde. (2-Naphthyl)methanol + NAD+ <=> 2-Naphthaldehyde + NADH + H+ (R06927, EC 1.1.1.1). Catalysed by alcohol dehydrogenase: STM14_4863; S-(hydroxymethyl)glutathione dehydrogenase / alcohol dehydrogenase: STM14_1968; acetaldehyde dehydrogenase / alcohol dehydrogenase: adhE; alcohol dehydrogenase, propanol-preferring: adhP.

Modules complete in this genome
Homoprotocatechuate degradation, homoprotocatechuate => 2-oxohept-3-enedioate (M00533)
